One subsystem of MAGs_co_8030 (ParkinsonLab/ChickenGIT_modeling), a genome-scale metabolic model of an organism or community that the file does not name: 3 reactions.

reaction | equation | compartment | EC | gene rule | PMID
Cysteine hydrogen-sulfide-lyase (adding HCN) | HCN + Cysteine <=> H+ + H2S + L-3-Cyanoalanine | cytosol | 4.4.1.9 | - | -
L-cysteine hydrogen-sulfide-lyase (adding HCN) | L-Cysteine + HCN => H+ + H2S + L-3-Cyanoalanine | cytosol | 4.4.1.9 | - | -
Cysteine hydrogen-sulfide-lyase (adding HCN) | HCN + D-Cysteine => H+ + H2S + L-3-Cyanoalanine | cytosol | 4.4.1.9 | - | -

Subsystem: cyanide degradation